crotonyl-CoA/ethylmalonyl-CoA/hydroxybutyryl-CoA cycle (engineered) in Brevibacterium linens
Subsystem of Brevibacterium_linens_Metacyc (JunGeng/Microbiota-D3), a genome-scale metabolic model of Brevibacterium linens. It holds 3 reactions and 6 genes.

reaction | equation | compartment | EC | gene rule | PMID
RXN-15977: propanoyl-CoA oxidase | oxygen + propanoyl-CoA → acryloyl-CoA + hydrogen peroxide | system | 1.3.3.6 | WP_062244374.1 or WP_062860989.1 | 24497638
RXN-18387: 4-hydroxybutyrate:CoA ligase (ADP-forming) | 4-hydroxybutanoate + ATP + CoA → 4-hydroxybutanoyl-CoA + ADP + phosphate | system | - | WP_062861411.1 | -
MALSYN-RXN: malate synthase;malate synthase G;Malate synthase G GlcB;malate synthase A | acetyl-CoA + glyoxylate + H2O → CoA + (S)-malate + H+ | system | 2.3.3.9 | WP_039206626.1 or WP_062860674.1 or WP_062861226.1 | -

Genes: WP_062244374.1, WP_062860989.1, WP_062861411.1, WP_039206626.1, WP_062860674.1, WP_062861226.1